Pathway: Metabolic pathways - Denitrobacterium detoxificans (part 3 of 4)
KEGG pathway ddt01100
Organism: Denitrobacterium detoxificans (Prokaryotes > Bacteria > Actinomycetota > Denitrobacterium)
Derived from the reference map by orthology, which does not show that the pathway is active here.

Shikimate pathway, phosphoenolpyruvate + erythrose-4P => chorismate (module M00022, partly present):
6. Shikimate 3-phosphate <=> 5-O-(1-Carboxyvinyl)-3-phosphoshikimate. Phosphoenolpyruvate + Shikimate 3-phosphate <=> Orthophosphate + 5-O-(1-Carboxyvinyl)-3-phosphoshikimate (R03460, EC 2.5.1.19). Catalysed by 3-phosphoshikimate 1-carboxyvinyltransferase: AAY81_05350.
7. 5-O-(1-Carboxyvinyl)-3-phosphoshikimate <=> Chorismate. 5-O-(1-Carboxyvinyl)-3-phosphoshikimate <=> Chorismate + Orthophosphate (R01714, EC 4.2.3.5). Catalysed by chorismate synthase: AAY81_03650.

Pyrimidine deoxyribonucleotide biosynthesis, UDP => dTTP (module M00938, partly present):
1. UDP <=> dUDP. Reaction R02018. No gene is listed for this step.
2. dUDP <=> dUTP. ATP + dUDP <=> ADP + dUTP (R02331, EC 2.7.4.6). Catalysed by nucleoside-diphosphate kinase: AAY81_06530.
3. dUTP <=> dUMP. dUTP + H2O <=> dUMP + Diphosphate (R02100, EC 3.6.1.23). Catalysed by dUTP diphosphatase: AAY81_05710.
4. dUMP <=> dTMP. 5,10-Methylenetetrahydrofolate + dUMP + NADPH + H+ <=> Tetrahydrofolate + dTMP + NADP+ (R06613, EC 2.1.1.148). Catalysed by thymidylate synthase (FAD): AAY81_06720.
5. dTMP <=> dTDP. ATP + dTMP <=> ADP + dTDP (R02094, EC 2.7.4.9). Catalysed by dTMP kinase: AAY81_06700.
6. dTDP <=> dTTP. ATP + dTDP <=> ADP + dTTP (R02093, EC 2.7.4.6). Catalysed by nucleoside-diphosphate kinase: AAY81_06530.

Deoxyribonucleotide biosynthesis, ADP/GDP/CDP/UDP => dATP/dGTP/dCTP/dUTP (module M00053, partly present):
1. ADP <=> dADP. Reaction R02017. No gene is listed for this step.
2. dADP <=> dATP. ATP + dADP <=> ADP + dATP (R01137, EC 2.7.4.6). Catalysed by nucleoside-diphosphate kinase: AAY81_06530.
3. New starting compound: GDP <=> dGDP. Reaction R02019. No gene is listed for this step.
4. dGDP <=> dGTP. ATP + dGDP <=> ADP + dGTP (R01857, EC 2.7.4.6). Catalysed by nucleoside-diphosphate kinase: AAY81_06530.
5. New starting compound: CDP <=> dCDP. Reaction R02024. No gene is listed for this step.
6. dCDP <=> dCTP. ATP + dCDP <=> ADP + dCTP (R02326, EC 2.7.4.6). Catalysed by nucleoside-diphosphate kinase: AAY81_06530.
7. New starting compound: UDP <=> dUDP. Reaction R02018. No gene is listed for this step.
8. dUDP <=> dUTP. Reaction R02331 (AAY81_06530), as in step 2 of module M00938.

Fatty acid biosynthesis, initiation (module M00082, partly present):
1. Acetyl-CoA <=> Malonyl-CoA. ATP + Acetyl-CoA + HCO3- <=> ADP + Orthophosphate + Malonyl-CoA (R00742, EC 6.4.1.2). Catalysed by acetyl-CoA carboxylase, biotin carboxylase subunit: AAY81_03685.
2. Malonyl-CoA <=> Malonyl-[acyl-carrier protein]. Malonyl-CoA + Acyl-carrier protein <=> CoA + Malonyl-[acyl-carrier protein] (R01626, EC 2.3.1.39). Catalysed by [acyl-carrier-protein] S-malonyltransferase: AAY81_02080.
3. From the substrate of step 1: Acetyl-CoA <=> Acetyl-[acyl-carrier protein]. Reaction R01624. No gene is listed for this step.
4. Acetyl-[acyl-carrier protein] + Malonyl-[acyl-carrier protein] <=> Acetoacetyl-[acp]. Reaction R04355 (AAY81_02090), as in step 1 of module M00083.
  Alternative to steps 3-4: Acetyl-CoA + Malonyl-[acyl-carrier protein] <=> Acetoacetyl-[acp]. Acetyl-CoA + Malonyl-[acyl-carrier protein] <=> Acetoacetyl-[acp] + CoA + CO2 (R10707, EC 2.3.1.180). Catalysed by 3-oxoacyl-[acyl-carrier-protein] synthase III: AAY81_02055.

Molybdenum cofactor biosynthesis, GTP => molybdenum cofactor (module M00880, partly present):
1. GTP <=> (8S)-3',8-Cyclo-7,8-dihydroguanosine 5'-triphosphate. GTP + S-Adenosyl-L-methionine + Reduced acceptor <=> (8S)-3',8-Cyclo-7,8-dihydroguanosine 5'-triphosphate + 5'-Deoxyadenosine + L-Methionine + Acceptor (R09394, EC 4.1.99.22). Catalysed by GTP 3',8-cyclase: AAY81_02240.
2. (8S)-3',8-Cyclo-7,8-dihydroguanosine 5'-triphosphate <=> Precursor Z. (8S)-3',8-Cyclo-7,8-dihydroguanosine 5'-triphosphate + H2O <=> Precursor Z + Diphosphate (R11372, EC 4.6.1.17). Catalysed by cyclic pyranopterin monophosphate synthase: moaC (AAY81_02245).
3. Precursor Z <=> Molybdopterin. Reaction R09395. No gene is listed for this step.
4. Molybdopterin <=> Adenylated molybdopterin. ATP + Molybdopterin <=> Diphosphate + Adenylated molybdopterin (R09726, EC 2.7.7.75). Catalysed by molybdopterin adenylyltransferase: AAY81_08860.
5. Adenylated molybdopterin <=> Molybdoenzyme molybdenum cofactor. Adenylated molybdopterin + Molybdate <=> Molybdoenzyme molybdenum cofactor + AMP + H2O (R09735, EC 2.10.1.1). Catalysed by molybdopterin molybdotransferase: AAY81_08855.

Phenylalanine biosynthesis, chorismate => phenylpyruvate => phenylalanine (module M00024, partly present):
1. Chorismate <=> Prephenate (R01715, EC 5.4.99.5). Catalysed by chorismate mutase: AAY81_03535; chorismate mutase / prephenate dehydratase: AAY81_04825.
2. Prephenate <=> Phenylpyruvate. Prephenate <=> Phenylpyruvate + H2O + CO2 (R01373, EC 4.2.1.51). Catalysed by chorismate mutase / prephenate dehydratase: AAY81_04825.
3. Phenylpyruvate <=> L-Phenylalanine. L-Phenylalanine + 2-Oxoglutarate <=> Phenylpyruvate + L-Glutamate (R00694, EC 2.6.1.1, 2.6.1.9). Catalysed by histidinol-phosphate aminotransferase: AAY81_01775; aspartate aminotransferase: AAY81_01440.

Tyrosine biosynthesis, chorismate => HPP => tyrosine (module M00025, partly present):
1. Chorismate <=> Prephenate. Reaction R01715 (AAY81_03535, AAY81_04825), as in step 1 of module M00024.
2. Prephenate <=> 3-(4-Hydroxyphenyl)pyruvate. Prephenate + NAD+ <=> 3-(4-Hydroxyphenyl)pyruvate + CO2 + NADH + H+ (R01728, EC 1.3.1.12). Catalysed by prephenate dehydrogenase: AAY81_05345.
3. 3-(4-Hydroxyphenyl)pyruvate <=> L-Tyrosine. L-Tyrosine + 2-Oxoglutarate <=> 3-(4-Hydroxyphenyl)pyruvate + L-Glutamate (R00734, EC 2.6.1.1, 2.6.1.9). Catalysed by histidinol-phosphate aminotransferase: AAY81_01775; aspartate aminotransferase: AAY81_01440.

Pantothenate biosynthesis, valine/L-aspartate => pantothenate (module M00119, partly present):
1. L-Valine <=> 3-Methyl-2-oxobutanoic acid. L-Valine + 2-Oxoglutarate <=> 3-Methyl-2-oxobutanoic acid + L-Glutamate (R01214, EC 2.6.1.42). Catalysed by branched-chain amino acid aminotransferase: AAY81_07585.
2. 3-Methyl-2-oxobutanoic acid <=> 2-Dehydropantoate. Reaction R01226. No gene is listed for this step.
3. 2-Dehydropantoate <=> (R)-Pantoate. Reaction R02472. No gene is listed for this step.
4. New starting compound: L-Aspartate <=> beta-Alanine. L-Aspartate <=> beta-Alanine + CO2 (R00489, EC 4.1.1.11). Catalysed by aspartate 1-decarboxylase: AAY81_06275.
5. (R)-Pantoate + beta-Alanine <=> Pantothenate. ATP + (R)-Pantoate + beta-Alanine <=> AMP + Diphosphate + Pantothenate (R02473, EC 6.3.2.1). Catalysed by pantoate--beta-alanine ligase: AAY81_06270.

Cysteine biosynthesis, methionine => cysteine (module M00609, partly present):
1. L-Methionine <=> S-Adenosyl-L-methionine. Orthophosphate + Diphosphate + S-Adenosyl-L-methionine <=> ATP + L-Methionine + H2O (R00177, EC 2.5.1.6). Catalysed by S-adenosylmethionine synthetase: AAY81_05170.
2. S-Adenosyl-L-methionine <=> S-Adenosyl-L-homocysteine. Reaction R10404. No gene is listed for this step.
3. S-Adenosyl-L-homocysteine <=> S-Ribosyl-L-homocysteine. S-Adenosyl-L-homocysteine + H2O <=> S-Ribosyl-L-homocysteine + Adenine (R00194, EC 3.2.2.9). Catalysed by adenosylhomocysteine nucleosidase: AAY81_04770.
4. S-Ribosyl-L-homocysteine <=> L-Homocysteine. S-Ribosyl-L-homocysteine <=> (S)-4,5-Dihydroxypentane-2,3-dione + L-Homocysteine (R01291, EC 4.4.1.21). Catalysed by S-ribosylhomocysteine lyase: AAY81_03150.
5. L-Homocysteine <=> L-Cystathionine. Reaction R10305. No gene is listed for this step.
6. L-Cystathionine <=> L-Cysteine. Reaction R01001. No gene is listed for this step.

UDP-Glc biosynthesis, Glc => UDP-Glc (module M00549, partly present):
1. alpha-D-Glucose <=> alpha-D-Glucose 6-phosphate. Reaction R01786 or R02189. No gene is listed for this step.
2. alpha-D-Glucose 6-phosphate <=> D-Glucose 1-phosphate. D-Glucose 1-phosphate <=> alpha-D-Glucose 6-phosphate (R00959, EC 5.4.2.2). Catalysed by phosphoglucomutase: AAY81_05685.
3. D-Glucose 1-phosphate <=> UDP-glucose. UTP + D-Glucose 1-phosphate <=> Diphosphate + UDP-glucose (R00289, EC 2.7.7.9). Catalysed by UTP--glucose-1-phosphate uridylyltransferase: AAY81_02925.

Further reactions:
  Acetyl-CoA <=> Pyruvate. 2 Reduced ferredoxin + Acetyl-CoA + CO2 + 2 H+ <=> 2 Oxidized ferredoxin + Pyruvate + CoA (R01196, EC 1.2.7.1, 1.2.7.11). Catalysed by pyruvate ferredoxin oxidoreductase alpha subunit: porA (AAY81_05205); pyruvate ferredoxin oxidoreductase beta subunit: AAY81_05210; pyruvate ferredoxin oxidoreductase delta subunit: AAY81_05200; pyruvate ferredoxin oxidoreductase gamma subunit: AAY81_05195; 2-oxoglutarate/2-oxoacid ferredoxin oxidoreductase subunit alpha: AAY81_06105; 2-oxoglutarate/2-oxoacid ferredoxin oxidoreductase subunit beta: AAY81_06100; pyruvate-ferredoxin/flavodoxin oxidoreductase: AAY81_07180.
  Acetyl-CoA <=> Pyruvate. Pyruvate + CoA + Oxidized flavodoxin <=> Acetyl-CoA + CO2 + Reduced flavodoxin (R10866, EC 1.2.8.1). Catalysed by pyruvate-ferredoxin/flavodoxin oxidoreductase: AAY81_07180.
  Pyruvate <=> Phosphoenolpyruvate. ATP + Pyruvate + Orthophosphate <=> AMP + Phosphoenolpyruvate + Diphosphate (R00206, EC 2.7.9.1). Catalysed by pyruvate, orthophosphate dikinase: AAY81_04300.
  2-Oxoglutarate <=> L-Glutamate. L-Glutamate + NADP+ + H2O <=> 2-Oxoglutarate + Ammonia + NADPH + H+ (R00248, EC 1.4.1.13, 1.4.1.4). Catalysed by glutamate dehydrogenase (NADP+): AAY81_05485; glutamate synthase (NADPH) large chain: AAY81_07675; glutamate synthase (NADPH) small chain: AAY81_07670.
  6-(Hydroxymethyl)-7,8-dihydropterin <=> Dihydropteroate. 6-(Hydroxymethyl)-7,8-dihydropterin + 4-Aminobenzoate <=> Dihydropteroate + H2O (R03066, EC 2.5.1.15). Catalysed by dihydropteroate synthase: AAY81_01490.
  6-Hydroxymethyl-7,8-dihydropterin diphosphate <=> Dihydropteroate. 6-Hydroxymethyl-7,8-dihydropterin diphosphate + 4-Aminobenzoate <=> Diphosphate + Dihydropteroate (R03067, EC 2.5.1.15). Catalysed by dihydropteroate synthase: AAY81_01490.
  Dihydropteroate <=> Dihydrofolate. ATP + Dihydropteroate + L-Glutamate <=> ADP + Orthophosphate + Dihydrofolate (R02237, EC 6.3.2.12, 6.3.2.17). Catalysed by dihydrofolate synthase / folylpolyglutamate synthase: AAY81_08835.
  5'-Methylthioadenosine <=> 5-Methylthio-D-ribose. 5'-Methylthioadenosine + H2O <=> Adenine + 5-Methylthio-D-ribose (R01401, EC 3.2.2.9). Catalysed by adenosylhomocysteine nucleosidase: AAY81_04770.
  5'-Methylthioadenosine <=> S-Methyl-5-thio-D-ribose 1-phosphate. 5'-Methylthioadenosine + Orthophosphate <=> Adenine + S-Methyl-5-thio-D-ribose 1-phosphate (R01402, EC 2.4.2.28). Catalysed by purine-nucleoside/S-methyl-5'-thioadenosine phosphorylase / adenosine deaminase: AAY81_06925.
  S-Methyl-5-thio-D-ribose 1-phosphate <=> S-Methyl-5-thio-D-ribulose 1-phosphate (R04420, EC 5.3.1.23). Catalysed by methylthioribose-1-phosphate isomerase: mtnA (AAY81_02165).
  Pyruvate <=> (S)-2-Acetolactate. (S)-2-Acetolactate + CO2 <=> 2 Pyruvate (R00226, EC 2.2.1.6). Catalysed by acetolactate synthase I/II/III large subunit: AAY81_04585; acetolactate synthase I/III small subunit: AAY81_04590.
  2-Oxobutanoate <=> (S)-2-Aceto-2-hydroxybutanoate. Pyruvate + 2-Oxobutanoate <=> (S)-2-Aceto-2-hydroxybutanoate + CO2 (R08648, EC 2.2.1.6). Catalysed by acetolactate synthase I/II/III large subunit: AAY81_04585; acetolactate synthase I/III small subunit: AAY81_04590.
  (S)-3-Methyl-2-oxopentanoic acid <=> L-Isoleucine. L-Isoleucine + 2-Oxoglutarate <=> (S)-3-Methyl-2-oxopentanoic acid + L-Glutamate (R02199, EC 2.6.1.42). Catalysed by branched-chain amino acid aminotransferase: AAY81_07585.
  CTP + D-Ribitol 5-phosphate <=> CDP-ribitol. CTP + D-Ribitol 5-phosphate <=> Diphosphate + CDP-ribitol (R02921, EC 2.7.7.40). Catalysed by D-ribitol-5-phosphate cytidylyltransferase: AAY81_02965.
  2-Phosphoglycolate <=> Glycolate. 2-Phosphoglycolate + H2O <=> Glycolate + Orthophosphate (R01334, EC 3.1.3.18). Catalysed by phosphoglycolate phosphatase: AAY81_08455, AAY81_09910.
  Guanosine <=> alpha-D-Ribose 1-phosphate. Guanosine + Orthophosphate <=> Guanine + alpha-D-Ribose 1-phosphate (R02147, EC 2.4.2.1). Catalysed by purine-nucleoside phosphorylase: AAY81_04575; purine-nucleoside/S-methyl-5'-thioadenosine phosphorylase / adenosine deaminase: AAY81_06925.
  Adenylyl-[sulfur-carrier protein] <=> Thiocarboxy-[sulfur-carrier protein]. [Enzyme]-S-sulfanylcysteine + Adenylyl-[sulfur-carrier protein] + Reduced acceptor <=> AMP + Thiocarboxy-[sulfur-carrier protein] + [Enzyme]-cysteine + Acceptor (R07461, EC 2.8.1.4). Catalysed by tRNA uracil 4-sulfurtransferase: AAY81_05985.
  4-Amino-2-methyl-5-(phosphooxymethyl)pyrimidine <=> 4-Amino-5-hydroxymethyl-2-methylpyrimidine diphosphate. ATP + 4-Amino-2-methyl-5-(phosphooxymethyl)pyrimidine <=> ADP + 4-Amino-5-hydroxymethyl-2-methylpyrimidine diphosphate (R04509, EC 2.7.4.7). Catalysed by hydroxymethylpyrimidine/phosphomethylpyrimidine kinase: AAY81_06895.
  2-Methoxy-6-all-trans-polyprenyl-1,4-benzoquinol <=> 5-Methoxy-2-methyl-3-(all-trans-polyprenyl)benzene-1,4-diol. S-Adenosyl-L-methionine + 2-Methoxy-6-all-trans-polyprenyl-1,4-benzoquinol <=> S-Adenosyl-L-homocysteine + 5-Methoxy-2-methyl-3-(all-trans-polyprenyl)benzene-1,4-diol (R09737, EC 2.1.1.201). Catalysed by demethylmenaquinone methyltransferase / 2-methoxy-6-polyprenyl-1,4-benzoquinol methylase: AAY81_01555.
  UDP-glucose <=> UDP-glucuronate. UDP-glucose + H2O + 2 NAD+ <=> UDP-glucuronate + 2 NADH + 2 H+ (R00286, EC 1.1.1.22). Catalysed by UDPglucose 6-dehydrogenase: AAY81_01290.
  Phenylacetic acid <=> Phenylacetyl-CoA. ATP + Phenylacetic acid + CoA <=> AMP + Diphosphate + Phenylacetyl-CoA (R02539, EC 6.2.1.30). Catalysed by phenylacetate-CoA ligase: AAY81_01760, AAY81_05185, AAY81_07865.
  Coproporphyrin III <=> Fe-coproporphyrin III. Fe-coproporphyrin III + 2 H+ <=> Coproporphyrin III + Fe2+ (R11329, EC 4.99.1.9). Catalysed by protoporphyrin/coproporphyrin ferrochelatase: AAY81_06285.
  Nicotinate D-ribonucleotide <=> Deamino-NAD+. ATP + Nicotinate D-ribonucleotide <=> Diphosphate + Deamino-NAD+ (R03005, EC 2.7.7.18). Catalysed by nicotinate-nucleotide adenylyltransferase: AAY81_06565.
  Deamino-NAD+ <=> NAD+. ATP + Deamino-NAD+ + Ammonia <=> AMP + Diphosphate + NAD+ (R00189, EC 6.3.1.5). Catalysed by NAD+ synthase: AAY81_07450.
  (Z)-But-2-ene-1,2,3-tricarboxylate <=> (2S,3R)-3-Hydroxybutane-1,2,3-tricarboxylate. (2S,3R)-3-Hydroxybutane-1,2,3-tricarboxylate <=> (Z)-But-2-ene-1,2,3-tricarboxylate + H2O (R04425, EC 4.2.1.99). Catalysed by aconitate hydratase A / 2-methylisocitrate dehydratase: acnA.
  L-Leucine <=> 4-Methyl-2-oxopentanoate. L-Leucine + 2-Oxoglutarate <=> 4-Methyl-2-oxopentanoate + L-Glutamate (R01090, EC 2.6.1.42). Catalysed by branched-chain amino acid aminotransferase: AAY81_07585.
  Oxaloacetate <=> L-Aspartate. L-Aspartate + 2-Oxoglutarate <=> Oxaloacetate + L-Glutamate (R00355, EC 2.6.1.1). Catalysed by aspartate aminotransferase: AAY81_01440.
  Pyruvate <=> L-Alanine. L-Alanine + 2-Oxoglutarate <=> Pyruvate + L-Glutamate (R00258, EC 2.6.1.2). Catalysed by alanine-synthesizing transaminase: AAY81_07460.
  Anthraniloyl-CoA <=> 2-Methylquinolin-4-ol. Anthraniloyl-CoA + 2 Malonyl-CoA <=> 2-Methylquinolin-4-ol + 3 CO2 + 3 CoA (R12049, EC 2.3.1.-). Catalysed by acyl carrier protein: AAY81_02070, AAY81_03300.
  Indoleglycerol phosphate <=> Indole. Indoleglycerol phosphate <=> Indole + D-Glyceraldehyde 3-phosphate (R02340, EC 4.2.1.20). Catalysed by tryptophan synthase alpha chain: AAY81_02025; tryptophan synthase beta chain: AAY81_02020.
  Acetate <=> Acetyl-CoA. ATP + Acetate + CoA <=> AMP + Diphosphate + Acetyl-CoA (R00235, EC 6.2.1.1). Catalysed by acetyl-CoA synthetase: AAY81_06125, AAY81_07340.
  CO2 <=> Formate. CO2 + Hydrogen <=> Formate (R12754, EC 1.17.98.5). Catalysed by formate dehydrogenase (hydrogenase) / hydrogen-dependent carbon dioxide reductase: AAY81_00310, AAY81_00325, AAY81_00330.
  2-Oxo-3-hydroxy-4-phosphobutanoate <=> O-Phospho-4-hydroxy-L-threonine. O-Phospho-4-hydroxy-L-threonine + 2-Oxoglutarate <=> 2-Oxo-3-hydroxy-4-phosphobutanoate + L-Glutamate (R05085, EC 2.6.1.52). Catalysed by phosphoserine aminotransferase: AAY81_06645.
  Adenosine <=> Inosine. Adenosine + H2O <=> Inosine + Ammonia (R01560, EC 3.5.4.4). Catalysed by purine-nucleoside/S-methyl-5'-thioadenosine phosphorylase / adenosine deaminase: AAY81_06925.
  Inosine <=> Hypoxanthine. Inosine + Orthophosphate <=> Hypoxanthine + alpha-D-Ribose 1-phosphate (R01863, EC 2.4.2.1). Catalysed by purine-nucleoside phosphorylase: AAY81_04575; purine-nucleoside/S-methyl-5'-thioadenosine phosphorylase / adenosine deaminase: AAY81_06925.
  Thiamin monophosphate <=> Thiamine. Thiamin monophosphate + H2O <=> Thiamine + Orthophosphate (R02135, EC 3.1.3.100). Catalysed by ribosome biogenesis GTPase / thiamine phosphate phosphatase: AAY81_00160.
  Thiamine <=> Thiamin diphosphate. ATP + Thiamine <=> AMP + Thiamin diphosphate (R00619, EC 2.7.6.2). Catalysed by thiamine pyrophosphokinase: AAY81_06900.
  7,8-Dihydroneopterin 3'-triphosphate <=> 6-Pyruvoyltetrahydropterin. 7,8-Dihydroneopterin 3'-triphosphate <=> 6-Pyruvoyltetrahydropterin + Triphosphate (R04286, EC 4.2.3.12). Catalysed by 6-pyruvoyltetrahydropterin/6-carboxytetrahydropterin synthase: AAY81_05235.
  Ammonia <=> L-Glutamine. ATP + L-Glutamate + Ammonia <=> ADP + Orthophosphate + L-Glutamine (R00253, EC 6.3.1.2). Catalysed by glutamine synthetase: AAY81_04530, AAY81_08670.
  (2R)-3-Sulfolactate <=> 3-Sulfopyruvate. (2R)-3-Sulfolactate + NAD+ <=> 3-Sulfopyruvate + NADH + H+ (R07136, EC 1.1.1.337). Catalysed by L-2-hydroxycarboxylate dehydrogenase (NAD+): AAY81_05455.
  D-Glyceraldehyde <=> D-Glycerate. D-Glyceraldehyde + H2O + Oxidized ferredoxin <=> D-Glycerate + H+ + Reduced ferredoxin (R08571, EC 1.2.7.5). Catalysed by aldehyde:ferredoxin oxidoreductase: AAY81_08510.
  Nitrate <=> Nitrite. Nitrite + Acceptor + H2O <=> Nitrate + Reduced acceptor (R00798, EC 1.7.99.-). Catalysed by nitrate reductase (cytochrome): AAY81_09165.
  Nitrate <=> Nitrite. 2 Ferrocytochrome + Nitrate <=> 2 Ferricytochrome + Nitrite + H2O (R03071, EC 1.9.6.1). Catalysed by nitrate reductase (cytochrome): AAY81_09165.
  Decaprenol phosphate + UDP-N-acetyl-D-glucosamine <=> GlcNAc-pyrophosphoryldecaprenol. UDP-N-acetyl-D-glucosamine + Decaprenol phosphate <=> UMP + GlcNAc-pyrophosphoryldecaprenol (R12075, EC 2.7.8.35). Catalysed by UDP-GlcNAc:undecaprenyl-phosphate/decaprenyl-phosphate GlcNAc-1-phosphate transferase: AAY81_04420.
  1-Acyl-sn-glycerol 3-phosphate <=> Phosphatidate. Phosphatidate + CoA <=> 1-Acyl-sn-glycerol 3-phosphate + Acyl-CoA (R02241, EC 2.3.1.51). Catalysed by 1-acyl-sn-glycerol-3-phosphate acyltransferase: AAY81_05360.
  (S)-1-Pyrroline-5-carboxylate <=> L-Proline. L-Proline + NAD+ <=> (S)-1-Pyrroline-5-carboxylate + NADH + H+ (R01248, EC 1.5.1.2). Catalysed by pyrroline-5-carboxylate reductase: AAY81_03760.
  4-Amino-5-hydroxymethyl-2-methylpyrimidine <=> 4-Amino-2-methyl-5-(phosphooxymethyl)pyrimidine. ATP + 4-Amino-5-hydroxymethyl-2-methylpyrimidine <=> ADP + 4-Amino-2-methyl-5-(phosphooxymethyl)pyrimidine (R03471, EC 2.7.1.49). Catalysed by hydroxymethylpyrimidine/phosphomethylpyrimidine kinase: AAY81_06895.
  3-Methyl-2-oxobutanoic acid + Acetyl-CoA <=> alpha-Isopropylmalate. alpha-Isopropylmalate + CoA <=> Acetyl-CoA + 3-Methyl-2-oxobutanoic acid + H2O (R01213, EC 2.3.3.13). Catalysed by 2-isopropylmalate synthase: AAY81_00720, AAY81_04595.
  Phosphatidate <=> CDP-diacylglycerol. CTP + Phosphatidate <=> Diphosphate + CDP-diacylglycerol (R01799, EC 2.7.7.41). Catalysed by phosphatidate cytidylyltransferase: AAY81_02520.
  12,18-Didecarboxysiroheme <=> Fe-coproporphyrin III (R12001). Catalysed by Fe-coproporphyrin III synthase: AAY81_04370.
  L-Arogenate <=> L-Phenylalanine. L-Arogenate <=> L-Phenylalanine + H2O + CO2 (R00691, EC 4.2.1.51). Catalysed by chorismate mutase / prephenate dehydratase: AAY81_04825.
  D-Glucose 1-phosphate <=> D-Glucose 6-phosphate (R08639, EC 5.4.2.2). Catalysed by phosphoglucomutase: AAY81_05685.
  UDP-N-acetyl-alpha-D-glucosamine <=> UDP-N-acetyl-D-mannosamine (R00420, EC 5.1.3.14). Catalysed by UDP-N-acetylglucosamine 2-epimerase (non-hydrolysing): AAY81_08580.
  D-Ribose 5-phosphate <=> 5-Phospho-alpha-D-ribose 1-diphosphate. ATP + D-Ribose 5-phosphate <=> AMP + 5-Phospho-alpha-D-ribose 1-diphosphate (R01049, EC 2.7.6.1). Catalysed by ribose-phosphate pyrophosphokinase: AAY81_02285.
  D-Ribose 5-phosphate + D-Glyceraldehyde 3-phosphate + L-Glutamine <=> Pyridoxal phosphate. D-Ribose 5-phosphate + D-Glyceraldehyde 3-phosphate + L-Glutamine <=> Pyridoxal phosphate + L-Glutamate + 3 H2O + Orthophosphate (R10089, EC 4.3.3.6). Catalysed by pyridoxal 5'-phosphate synthase pdxS subunit: AAY81_03205; pyridoxal 5'-phosphate synthase pdxT subunit: AAY81_03210.
  Malonyl-[acyl-carrier protein] + Hexadecanoyl-[acp] <=> 3-Oxostearoyl-[acp]. Hexadecanoyl-[acp] + Malonyl-[acyl-carrier protein] <=> 3-Oxostearoyl-[acp] + Acyl-carrier protein + CO2 (R07762, EC 2.3.1.179). Catalysed by 3-oxoacyl-[acyl-carrier-protein] synthase II: AAY81_02090.
  3-Oxostearoyl-[acp] <=> (3R)-3-Hydroxyoctadecanoyl-[acyl-carrier protein]. 3-Oxostearoyl-[acp] + NADPH + H+ <=> (3R)-3-Hydroxyoctadecanoyl-[acyl-carrier protein] + NADP+ (R07763, EC 1.1.1.100). Catalysed by 3-oxoacyl-[acyl-carrier protein] reductase: AAY81_02085.
  (3R)-3-Hydroxyoctadecanoyl-[acyl-carrier protein] <=> (2E)-Octadecenoyl-[acp]. (3R)-3-Hydroxyoctadecanoyl-[acyl-carrier protein] <=> (2E)-Octadecenoyl-[acp] + H2O (R07764, EC 2.3.1.-, 4.2.1.-). Catalysed by 3-hydroxyacyl-[acyl-carrier-protein] dehydratase: AAY81_02095.
  (2E)-Octadecenoyl-[acp] <=> Octadecanoyl-[acyl-carrier protein]. (2E)-Octadecenoyl-[acp] + NADH + H+ <=> Octadecanoyl-[acyl-carrier protein] + NAD+ (R07765, EC 1.3.1.9). Catalysed by enoyl-[acyl-carrier protein] reductase II: AAY81_02075.
  CoA <=> Acyl-carrier protein. CoA + Apo-[acyl-carrier protein] <=> Adenosine 3',5'-bisphosphate + Acyl-carrier protein (R01625, EC 2.7.8.7, 2.7.8.-). Catalysed by holo-[acyl-carrier protein] synthase: AAY81_02755; 4'-phosphopantetheinyl transferase: AAY81_04690.
  Propanoyl-CoA <=> Propanoyl phosphate. Propanoyl-CoA + Orthophosphate <=> Propanoyl phosphate + CoA (R00921, EC 2.3.1.8). Catalysed by phosphate acetyltransferase: AAY81_06420.
  L-Glutamate <=> L-Glutamine. L-Glutamine + H2O <=> L-Glutamate + Ammonia (R00256, EC 6.3.5.5). Catalysed by carbamoyl-phosphate synthase large subunit: AAY81_01390, carB; carbamoyl-phosphate synthase small subunit: AAY81_06060.
  L-Glutamate <=> D-Glutamate (R00260, EC 5.1.1.3). Catalysed by glutamate racemase: AAY81_04755.
  2-Oxoglutarate <=> L-Glutamate. 2 L-Glutamate + NADP+ <=> L-Glutamine + 2-Oxoglutarate + NADPH + H+ (R00114, EC 1.4.1.13). Catalysed by glutamate synthase (NADPH) large chain: AAY81_07675; glutamate synthase (NADPH) small chain: AAY81_07670.
  (4R)-4-Hydroxy-2-oxoglutarate <=> L-erythro-4-Hydroxyglutamate. L-erythro-4-Hydroxyglutamate + 2-Oxoglutarate <=> (4R)-4-Hydroxy-2-oxoglutarate + L-Glutamate (R05052, EC 2.6.1.1). Catalysed by aspartate aminotransferase: AAY81_01440.
  Glycolaldehyde <=> Glycolate. Glycolaldehyde + NAD+ + H2O <=> Glycolate + NADH + H+ (R01333, EC 1.2.1.21). Catalysed by lactaldehyde dehydrogenase / glycolaldehyde dehydrogenase: AAY81_08105.
  Pyridoxine <=> Pyridoxine phosphate. ATP + Pyridoxine <=> ADP + Pyridoxine phosphate (R01909, EC 2.7.1.35). Catalysed by pyridoxine kinase: AAY81_08035.
  Ammonia <=> Hydroxylamine. Ammonia + NAD+ + H2O <=> Hydroxylamine + NADH + H+ (R00143, EC 1.7.99.1). Catalysed by hydroxylamine reductase: AAY81_09340.
  Ammonia <=> Carbamoyl phosphate. ATP + Ammonia + HCO3- <=> ADP + Carbamoyl phosphate + H2O (R00150, EC 2.7.2.2). Catalysed by carbamate kinase: AAY81_03025, AAY81_05270.
  Acetate <=> Acetyl adenylate. ATP + Acetate <=> Diphosphate + Acetyl adenylate (R00316, EC 6.2.1.1). Catalysed by acetyl-CoA synthetase: AAY81_06125, AAY81_07340.
  Acetyl adenylate <=> Acetyl-CoA. Acetyl adenylate + CoA <=> AMP + Acetyl-CoA (R00236, EC 6.2.1.1). Catalysed by acetyl-CoA synthetase: AAY81_06125, AAY81_07340.
  (S)-Lactate <=> (R)-Lactate (R01450, EC 5.1.2.1). Catalysed by lactate racemase: AAY81_03870.
  Methylglyoxal <=> Pyruvate. Methylglyoxal + NAD+ + H2O <=> Pyruvate + NADH + H+ (R00203, EC 1.2.1.22). Catalysed by lactaldehyde dehydrogenase / glycolaldehyde dehydrogenase: AAY81_08105.
  Pyruvate <=> L-Cysteine. L-Cysteine + H2O <=> Hydrogen sulfide + Pyruvate + Ammonia (R00782, EC 4.4.1.13). Catalysed by cysteine-S-conjugate beta-lyase: AAY81_09235; cysteine-S-conjugate beta-lyase: AAY81_07395.
  L-Cystine <=> Thiocysteine. L-Cystine + H2O <=> Pyruvate + Ammonia + Thiocysteine (R02408, EC 4.4.1.13). Catalysed by cysteine-S-conjugate beta-lyase: AAY81_09235; cysteine-S-conjugate beta-lyase: AAY81_07395.
  L-Cysteate <=> 3-Sulfopyruvate. L-Cysteate + 2-Oxoglutarate <=> 3-Sulfopyruvate + L-Glutamate (R02433, EC 2.6.1.1). Catalysed by aspartate aminotransferase: AAY81_01440.
  D-Alanine <=> D-Alanyl-D-alanine. ATP + 2 D-Alanine <=> ADP + Orthophosphate + D-Alanyl-D-alanine (R01150, EC 6.3.2.4). Catalysed by D-alanine-D-alanine ligase: AAY81_09945.
  D-Cysteine <=> Pyruvate. D-Cysteine + H2O <=> Hydrogen sulfide + Ammonia + Pyruvate (R01874, EC 4.4.1.15). Catalysed by D-cysteine desulfhydrase: AAY81_01380.
  3-Sulfinylpyruvate <=> 3-Sulfino-L-alanine. 3-Sulfino-L-alanine + 2-Oxoglutarate <=> 3-Sulfinylpyruvate + L-Glutamate (R02619, EC 2.6.1.1). Catalysed by aspartate aminotransferase: AAY81_01440.
  L-Cysteine + [Enzyme]-cysteine <=> [Enzyme]-S-sulfanylcysteine. [Enzyme]-cysteine + L-Cysteine <=> [Enzyme]-S-sulfanylcysteine + L-Alanine (R07460, EC 2.8.1.7). Catalysed by cysteine desulfurase: AAY81_05400, AAY81_08685.
  Pyruvate <=> (R)-Lactate. (R)-Lactate + 2 NAD+ + 2 Reduced ferredoxin <=> Pyruvate + 2 NADH + 2 Oxidized ferredoxin (R13049, EC 1.1.1.436). Catalysed by lactate dehydrogenase (NAD+,ferredoxin) subunit LctD: AAY81_08990.
  Pyruvate <=> (S)-Lactate. (S)-Lactate + 2 NAD+ + 2 Reduced ferredoxin <=> Pyruvate + 2 NADH + 2 Oxidized ferredoxin (R13050, EC 1.1.1.436). Catalysed by lactate dehydrogenase (NAD+,ferredoxin) subunit LctD: AAY81_08990.
  Mercaptopyruvate <=> L-Cysteine. L-Cysteine + 2-Oxoglutarate <=> Mercaptopyruvate + Glutamate (R00896, EC 2.6.1.1). Catalysed by aspartate aminotransferase: AAY81_01440.
  Oxaloacetate <=> Pyruvate. Oxaloacetate + 2 Sodium cation <=> Pyruvate + CO2 + 2 Sodium cation (R12212, EC 7.2.4.2). Catalysed by oxaloacetate decarboxylase (Na+ extruding) subunit alpha: AAY81_03680.
  L-Threonine O-3-phosphate <=> D-1-Aminopropan-2-ol O-phosphate. L-Threonine O-3-phosphate <=> D-1-Aminopropan-2-ol O-phosphate + CO2 (R06530, EC 4.1.1.81). Catalysed by threonine-phosphate decarboxylase: AAY81_06310.
  5'-Methylthioadenosine <=> 5'-S-Methyl-5'-thioinosine. 5'-Methylthioadenosine + H2O <=> 5'-S-Methyl-5'-thioinosine + Ammonia (R09660, EC 3.5.4.31). Catalysed by 5-methylthioadenosine/S-adenosylhomocysteine deaminase: AAY81_01560, AAY81_09660.
  D-Fructose 1,6-bisphosphate <=> 6-Deoxy-5-ketofructose 1-phosphate. Methylglyoxal + D-Fructose 1,6-bisphosphate <=> D-Glyceraldehyde 3-phosphate + 6-Deoxy-5-ketofructose 1-phosphate (R10049, EC 2.2.1.11). Catalysed by fructose-bisphosphate aldolase / 6-deoxy-5-ketofructose 1-phosphate synthase: AAY81_07945.
  D-Ribulose 5-phosphate <=> D-Ribitol 5-phosphate. D-Ribitol 5-phosphate + NADP+ <=> D-Ribulose 5-phosphate + NADPH + H+ (R01525, EC 1.1.1.405). Catalysed by ribitol-5-phosphate 2-dehydrogenase (NADP+): AAY81_02970.
  GTP <=> Guanosine 3'-diphosphate 5'-triphosphate. ATP + GTP <=> AMP + Guanosine 3'-diphosphate 5'-triphosphate (R00429, EC 2.7.6.5). Catalysed by GTP diphosphokinase / guanosine-3',5'-bis(diphosphate) 3'-diphosphatase: AAY81_02305.
  Guanosine 3'-diphosphate 5'-triphosphate <=> Guanosine 3',5'-bis(diphosphate). Guanosine 3'-diphosphate 5'-triphosphate + H2O <=> Guanosine 3',5'-bis(diphosphate) + Orthophosphate (R03409, EC 3.6.1.11, 3.6.1.40). Catalysed by exopolyphosphatase / guanosine-5'-triphosphate,3'-diphosphate pyrophosphatase: AAY81_02260.
  Guanosine 3',5'-bis(diphosphate) <=> GDP. Guanosine 3',5'-bis(diphosphate) + H2O <=> GDP + Diphosphate (R00336, EC 3.1.7.2). Catalysed by GTP diphosphokinase / guanosine-3',5'-bis(diphosphate) 3'-diphosphatase: AAY81_02305.
  Guanine <=> GMP. GMP + Diphosphate <=> Guanine + 5-Phospho-alpha-D-ribose 1-diphosphate (R01229, EC 2.4.2.8). Catalysed by hypoxanthine phosphoribosyltransferase: AAY81_01480.
  Xanthine <=> Xanthosine 5'-phosphate. Xanthosine 5'-phosphate + Diphosphate <=> Xanthine + 5-Phospho-alpha-D-ribose 1-diphosphate (R02142, EC 2.4.2.8). Catalysed by hypoxanthine phosphoribosyltransferase: AAY81_01480.
  Xanthosine <=> Xanthine. Xanthosine + Orthophosphate <=> Xanthine + alpha-D-Ribose 1-phosphate (R02297, EC 2.4.2.1). Catalysed by purine-nucleoside phosphorylase: AAY81_04575.
